B_fragilis_NCTC9343 (cumbof/muODE): mycolyl-arabinogalactan-peptidoglycan complex biosynthesis
Organism: an organism or community that the file does not name
4 reactions and 3 genes.

1. UDPglucose 4-epimerase, EC 5.1.3.2
   UDP-glucose <-> UDP-galactose  (cytosol)
   Genes: NC_003228_3_1817 or NC_003228_3_2546
   MetaNetX MNXR105057

2. UDP-D-galactopyranose furanomutase, EC 5.4.99.9
   UDP-galactose <-> UDP-D-galacto-1,4-furanose  (cytosol)
   Genes: NC_003228_3_1288
   KEGG R00505; MetaNetX MNXR105058

3. UDP-N-acetyl-D-glucosamine 4-epimerase, EC 5.1.3.2
   UDP-N-acetylglucosamine <-> UDP-N-acetyl-D-galactosamine  (cytosol)
   Genes: NC_003228_3_1817 or NC_003228_3_2546
   KEGG R00418; MetaNetX MNXR105027

4. dTDPglucose 4-epimerase, EC 5.1.3.2
   dTDPglucose <-> dTDP-galactose  (cytosol)
   Genes: NC_003228_3_1817 or NC_003228_3_2546
   KEGG R02984; MetaNetX MNXR107867

Genes: NC_003228_3_1817, NC_003228_3_2546, NC_003228_3_1288